Glycerolipid metabolism in Saccharomyces cerevisiae S288C (part 2 of 2)
Subsystem of Model Exported from COBRA Toolbox (hongzhonglu/yeast_GEM_multi_omics_analysis), a genome-scale metabolic model of Saccharomyces cerevisiae S288C. It holds 194 reactions and 23 genes.

96. PA phosphatase (1-16:0, 2-18:1), vacuolar membrane (r_2353)
   H2O + phosphatidate (1-16:0, 2-18:1) -> phosphate + diglyceride (1-16:0, 2-18:1) + 2 H+  (cytoplasm)
   Genes: DPP1 [YDR284C]
   Note: model.S(1658,1045) curated (PR #222)

97. PA phosphatase (1-16:1, 2-16:1), vacuolar membrane (r_2354)
   H2O + phosphatidate (1-16:1, 2-16:1) -> phosphate + diglyceride (1-16:1, 2-16:1) + 2 H+  (cytoplasm)
   Genes: DPP1 [YDR284C]
   Note: model.S(1658,1046) curated (PR #222)

98. PA phosphatase (1-16:1, 2-18:1), vacuolar membrane (r_2355)
   H2O + phosphatidate (1-16:1, 2-18:1) -> phosphate + diglyceride (1-16:1, 2-18:1) + 2 H+  (cytoplasm)
   Genes: DPP1 [YDR284C]
   Note: model.S(1658,1047) curated (PR #222)

99. PA phosphatase (1-18:0, 2-16:1), vacuolar membrane (r_2356)
   H2O + phosphatidate (1-18:0, 2-16:1) -> phosphate + diglyceride (1-18:0, 2-16:1) + 2 H+  (cytoplasm)
   Genes: DPP1 [YDR284C]
   Note: model.S(1658,1048) curated (PR #222)

100. PA phosphatase (1-18:0, 2-18:1), vacuolar membrane (r_2357)
   H2O + phosphatidate (1-18:0, 2-18:1) -> phosphate + diglyceride (1-18:0, 2-18:1) + 2 H+  (cytoplasm)
   Genes: DPP1 [YDR284C]
   Note: model.S(1658,1049) curated (PR #222)

101. PA phosphatase (1-18:1, 2-16:1), vacuolar membrane (r_2358)
   H2O + phosphatidate (1-18:1, 2-16:1) -> phosphate + diglyceride (1-18:1, 2-16:1) + 2 H+  (cytoplasm)
   Genes: DPP1 [YDR284C]
   Note: model.S(1658,1050) curated (PR #222)

102. PA phosphatase (1-18:1, 2-18:1), vacuolar membrane (r_2359)
   H2O + phosphatidate (1-18:1, 2-18:1) -> phosphate + diglyceride (1-18:1, 2-18:1) + 2 H+  (cytoplasm)
   Genes: DPP1 [YDR284C]
   Note: model.S(1658,1051) curated (PR #222)

103. diacylglycerol acyltransferase (1-16:0, 2-16:1, 3-16:0), lipid particle (r_2400)
   palmitoyl-CoA + diglyceride (1-16:0, 2-16:1) -> CoA + triglyceride (1-16:0, 2-16:1, 3-16:0)  (cytoplasm)
   Genes: DGA1 [YOR245C]

104. TAG lipase (1-16:0, 2-16:1, 3-16:0), lipid particle (r_3264)
   triglyceride (1-16:0, 2-16:1, 3-16:0) + H2O -> H+ + palmitate + diglyceride (1-16:0, 2-16:1)  (cytoplasm)
   Genes: LDH1 [YBR204C] or TGL4 [YKR089C] or TGL3 [YMR313C] or TGL5 [YOR081C] or ATG15 [YCR068W]

105. diacylglycerol acyltransferase (1-16:0, 2-16:1, 3-16:1), lipid particle (r_2408)
   palmitoleoyl-CoA(4-) + diglyceride (1-16:0, 2-16:1) -> CoA + triglyceride (1-16:0, 2-16:1, 3-16:1)  (cytoplasm)
   Genes: DGA1 [YOR245C]

106. TAG lipase (1-16:0, 2-16:1, 3-16:1), lipid particle (r_3265)
   triglyceride (1-16:0, 2-16:1, 3-16:1) + H2O -> H+ + palmitoleate + diglyceride (1-16:0, 2-16:1)  (cytoplasm)
   Genes: LDH1 [YBR204C] or TGL4 [YKR089C] or TGL3 [YMR313C] or TGL5 [YOR081C]

107. diacylglycerol acyltransferase (1-16:0, 2-16:1, 3-18:0), lipid particle (r_2416)
   stearoyl-CoA + diglyceride (1-16:0, 2-16:1) -> CoA + triglyceride (1-16:0, 2-16:1, 3-18:0)  (cytoplasm)
   Genes: DGA1 [YOR245C]

108. TAG lipase (1-16:0, 2-16:1, 3-18:0), lipid particle (r_3266)
   triglyceride (1-16:0, 2-16:1, 3-18:0) + H2O -> H+ + stearate + diglyceride (1-16:0, 2-16:1)  (cytoplasm)
   Genes: LDH1 [YBR204C] or TGL4 [YKR089C] or TGL3 [YMR313C] or TGL5 [YOR081C]

109. diacylglycerol acyltransferase (1-16:0, 2-16:1, 3-18:1), lipid particle (r_2424)
   oleoyl-CoA + diglyceride (1-16:0, 2-16:1) -> CoA + triglyceride (1-16:0, 2-16:1, 3-18:1)  (cytoplasm)
   Genes: DGA1 [YOR245C]

110. TAG lipase (1-16:0, 2-16:1, 3-18:1), lipid particle (r_3267)
   triglyceride (1-16:0, 2-16:1, 3-18:1) + H2O -> H+ + oleate + diglyceride (1-16:0, 2-16:1)  (cytoplasm)
   Genes: LDH1 [YBR204C] or TGL4 [YKR089C] or TGL3 [YMR313C] or TGL5 [YOR081C]

111. DAG lipase (1-16:0, 2-16:1), lipid particle (r_3296)
   diglyceride (1-16:0, 2-16:1) + H2O -> H+ + palmitoleate + 1-monoglyceride (16:0)  (cytoplasm)
   Genes: TGL3 [YMR313C]

112. MAG lipase (1-16:0), lipid particle (r_3308)
   H2O + 1-monoglyceride (16:0) -> H+ + palmitate + glycerol  (cytoplasm)
   Genes: YJU3 [YKL094W]

113. diacylglycerol acyltransferase (1-16:0, 2-18:1, 3-16:0), lipid particle (r_2401)
   palmitoyl-CoA + diglyceride (1-16:0, 2-18:1) -> CoA + triglyceride (1-16:0, 2-18:1, 3-16:0)  (cytoplasm)
   Genes: DGA1 [YOR245C]

114. TAG lipase (1-16:0, 2-18:1, 3-16:0), lipid particle (r_3280)
   triglyceride (1-16:0, 2-18:1, 3-16:0) + H2O -> H+ + palmitate + diglyceride (1-16:0, 2-18:1)  (cytoplasm)
   Genes: LDH1 [YBR204C] or TGL4 [YKR089C] or TGL3 [YMR313C] or TGL5 [YOR081C]

115. diacylglycerol acyltransferase (1-16:0, 2-18:1, 3-16:1), lipid particle (r_2409)
   palmitoleoyl-CoA(4-) + diglyceride (1-16:0, 2-18:1) -> CoA + triglyceride (1-16:0, 2-18:1, 3-16:1)  (cytoplasm)
   Genes: DGA1 [YOR245C]

116. TAG lipase (1-16:0, 2-18:1, 3-16:1), lipid particle (r_3281)
   triglyceride (1-16:0, 2-18:1, 3-16:1) + H2O -> H+ + palmitoleate + diglyceride (1-16:0, 2-18:1)  (cytoplasm)
   Genes: LDH1 [YBR204C] or TGL4 [YKR089C] or TGL3 [YMR313C] or TGL5 [YOR081C]

117. diacylglycerol acyltransferase (1-16:0, 2-18:1, 3-18:0), lipid particle (r_2417)
   stearoyl-CoA + diglyceride (1-16:0, 2-18:1) -> CoA + triglyceride (1-16:0, 2-18:1, 3-18:0)  (cytoplasm)
   Genes: DGA1 [YOR245C]

118. TAG lipase (1-16:0, 2-18:1, 3-18:0), lipid particle (r_3282)
   triglyceride (1-16:0, 2-18:1, 3-18:0) + H2O -> H+ + stearate + diglyceride (1-16:0, 2-18:1)  (cytoplasm)
   Genes: LDH1 [YBR204C] or TGL4 [YKR089C] or TGL3 [YMR313C] or TGL5 [YOR081C]

119. diacylglycerol acyltransferase (1-16:0, 2-18:1, 3-18:1), lipid particle (r_2425)
   oleoyl-CoA + diglyceride (1-16:0, 2-18:1) -> CoA + triglyceride (1-16:0, 2-18:1, 3-18:1)  (cytoplasm)
   Genes: DGA1 [YOR245C]

120. TAG lipase (1-16:0, 2-18:1, 3-18:1), lipid particle (r_3283)
   triglyceride (1-16:0, 2-18:1, 3-18:1) + H2O -> H+ + oleate + diglyceride (1-16:0, 2-18:1)  (cytoplasm)
   Genes: LDH1 [YBR204C] or TGL4 [YKR089C] or TGL3 [YMR313C] or TGL5 [YOR081C]

121. DAG lipase (1-16:0, 2-18:1), lipid particle (r_3300)
   diglyceride (1-16:0, 2-18:1) + H2O -> H+ + oleate + 1-monoglyceride (16:0)  (cytoplasm)
   Genes: TGL3 [YMR313C]

122. diacylglycerol acyltransferase (1-16:1, 2-16:1, 3-16:0), lipid particle (r_2402)
   palmitoyl-CoA + diglyceride (1-16:1, 2-16:1) -> CoA + triglyceride (1-16:1, 2-16:1, 3-16:0)  (cytoplasm)
   Genes: DGA1 [YOR245C]

123. TAG lipase (1-16:1, 2-16:1, 3-16:0), lipid particle (r_3268)
   triglyceride (1-16:1, 2-16:1, 3-16:0) + H2O -> H+ + palmitate + diglyceride (1-16:1, 2-16:1)  (cytoplasm)
   Genes: LDH1 [YBR204C] or TGL4 [YKR089C] or TGL3 [YMR313C] or TGL5 [YOR081C]

124. diacylglycerol acyltransferase (1-16:1, 2-16:1, 3-16:1), lipid particle (r_2410)
   palmitoleoyl-CoA(4-) + diglyceride (1-16:1, 2-16:1) -> CoA + triglyceride (1-16:1, 2-16:1, 3-16:1)  (cytoplasm)
   Genes: DGA1 [YOR245C]

125. TAG lipase (1-16:1, 2-16:1, 3-16:1), lipid particle (r_3269)
   triglyceride (1-16:1, 2-16:1, 3-16:1) + H2O -> H+ + palmitoleate + diglyceride (1-16:1, 2-16:1)  (cytoplasm)
   Genes: LDH1 [YBR204C] or TGL4 [YKR089C] or TGL3 [YMR313C] or TGL5 [YOR081C]

126. diacylglycerol acyltransferase (1-16:1, 2-16:1, 3-18:0), lipid particle (r_2418)
   stearoyl-CoA + diglyceride (1-16:1, 2-16:1) -> CoA + triglyceride (1-16:1, 2-16:1, 3-18:0)  (cytoplasm)
   Genes: DGA1 [YOR245C]

127. TAG lipase (1-16:1, 2-16:1, 3-18:0), lipid particle (r_3270)
   triglyceride (1-16:1, 2-16:1, 3-18:0) + H2O -> H+ + stearate + diglyceride (1-16:1, 2-16:1)  (cytoplasm)
   Genes: LDH1 [YBR204C] or TGL4 [YKR089C] or TGL3 [YMR313C] or TGL5 [YOR081C]

128. diacylglycerol acyltransferase (1-16:1, 2-16:1, 3-18:1), lipid particle (r_2426)
   oleoyl-CoA + diglyceride (1-16:1, 2-16:1) -> CoA + triglyceride (1-16:1, 2-16:1, 3-18:1)  (cytoplasm)
   Genes: DGA1 [YOR245C]

129. TAG lipase (1-16:1, 2-16:1, 3-18:1), lipid particle (r_3271)
   triglyceride (1-16:1, 2-16:1, 3-18:1) + H2O -> H+ + oleate + diglyceride (1-16:1, 2-16:1)  (cytoplasm)
   Genes: LDH1 [YBR204C] or TGL4 [YKR089C] or TGL3 [YMR313C] or TGL5 [YOR081C]

130. DAG lipase (1-16:1, 2-16:1), lipid particle (r_3297)
   diglyceride (1-16:1, 2-16:1) + H2O -> H+ + palmitoleate + 1-monoglyceride (16:1)  (cytoplasm)
   Genes: ATG15 [YCR068W] or TGL3 [YMR313C]

131. MAG lipase (1-16:1), lipid particle (r_3309)
   H2O + 1-monoglyceride (16:1) -> H+ + palmitoleate + glycerol  (cytoplasm)
   Genes: YJU3 [YKL094W]

132. diacylglycerol acyltransferase (1-16:1, 2-18:1, 3-16:0), lipid particle (r_2403)
   palmitoyl-CoA + diglyceride (1-16:1, 2-18:1) -> CoA + triglyceride (1-16:1, 2-18:1, 3-16:0)  (cytoplasm)
   Genes: DGA1 [YOR245C]

133. TAG lipase (1-16:1, 2-18:1, 3-16:0), lipid particle (r_3284)
   triglyceride (1-16:1, 2-18:1, 3-16:0) + H2O -> H+ + palmitate + diglyceride (1-16:1, 2-18:1)  (cytoplasm)
   Genes: LDH1 [YBR204C] or TGL4 [YKR089C] or TGL3 [YMR313C] or TGL5 [YOR081C]

134. diacylglycerol acyltransferase (1-16:1, 2-18:1, 3-16:1), lipid particle (r_2411)
   palmitoleoyl-CoA(4-) + diglyceride (1-16:1, 2-18:1) -> CoA + triglyceride (1-16:1, 2-18:1, 3-16:1)  (cytoplasm)
   Genes: DGA1 [YOR245C]

135. TAG lipase (1-16:1, 2-18:1, 3-16:1), lipid particle (r_3285)
   triglyceride (1-16:1, 2-18:1, 3-16:1) + H2O -> H+ + palmitoleate + diglyceride (1-16:1, 2-18:1)  (cytoplasm)
   Genes: LDH1 [YBR204C] or TGL4 [YKR089C] or TGL3 [YMR313C] or TGL5 [YOR081C]

136. diacylglycerol acyltransferase (1-16:1, 2-18:1, 3-18:0), lipid particle (r_2419)
   stearoyl-CoA + diglyceride (1-16:1, 2-18:1) -> CoA + triglyceride (1-16:1, 2-18:1, 3-18:0)  (cytoplasm)
   Genes: DGA1 [YOR245C]

137. TAG lipase (1-16:1, 2-18:1, 3-18:0), lipid particle (r_3286)
   triglyceride (1-16:1, 2-18:1, 3-18:0) + H2O -> H+ + stearate + diglyceride (1-16:1, 2-18:1)  (cytoplasm)
   Genes: LDH1 [YBR204C] or TGL4 [YKR089C] or TGL3 [YMR313C] or TGL5 [YOR081C]

138. diacylglycerol acyltransferase (1-16:1, 2-18:1, 3-18:1), lipid particle (r_2427)
   oleoyl-CoA + diglyceride (1-16:1, 2-18:1) -> CoA + triglyceride (1-16:1, 2-18:1, 3-18:1)  (cytoplasm)
   Genes: DGA1 [YOR245C]

139. TAG lipase (1-16:1, 2-18:1, 3-18:1), lipid particle (r_3287)
   triglyceride (1-16:1, 2-18:1, 3-18:1) + H2O -> H+ + oleate + diglyceride (1-16:1, 2-18:1)  (cytoplasm)
   Genes: LDH1 [YBR204C] or TGL4 [YKR089C] or TGL3 [YMR313C] or TGL5 [YOR081C]

140. DAG lipase (1-16:1, 2-18:1), lipid particle (r_3301)
   diglyceride (1-16:1, 2-18:1) + H2O -> H+ + oleate + 1-monoglyceride (16:1)  (cytoplasm)
   Genes: TGL3 [YMR313C]

141. diacylglycerol acyltransferase (1-18:0, 2-16:1, 3-16:0), lipid particle (r_2404)
   palmitoyl-CoA + diglyceride (1-18:0, 2-16:1) -> CoA + triglyceride (1-18:0, 2-16:1, 3-16:0)  (cytoplasm)
   Genes: DGA1 [YOR245C]

142. TAG lipase (1-18:0, 2-16:1, 3-16:0), lipid particle (r_3272)
   triglyceride (1-18:0, 2-16:1, 3-16:0) + H2O -> H+ + palmitate + diglyceride (1-18:0, 2-16:1)  (cytoplasm)
   Genes: LDH1 [YBR204C] or TGL4 [YKR089C] or TGL3 [YMR313C] or TGL5 [YOR081C]

143. diacylglycerol acyltransferase (1-18:0, 2-16:1, 3-16:1), lipid particle (r_2412)
   palmitoleoyl-CoA(4-) + diglyceride (1-18:0, 2-16:1) -> CoA + triglyceride (1-18:0, 2-16:1, 3-16:1)  (cytoplasm)
   Genes: DGA1 [YOR245C]

144. TAG lipase (1-18:0, 2-16:1, 3-16:1), lipid particle (r_3273)
   triglyceride (1-18:0, 2-16:1, 3-16:1) + H2O -> H+ + palmitoleate + diglyceride (1-18:0, 2-16:1)  (cytoplasm)
   Genes: LDH1 [YBR204C] or TGL4 [YKR089C] or TGL3 [YMR313C] or TGL5 [YOR081C]

145. diacylglycerol acyltransferase (1-18:0, 2-16:1, 3-18:0), lipid particle (r_2420)
   stearoyl-CoA + diglyceride (1-18:0, 2-16:1) -> CoA + triglyceride (1-18:0, 2-16:1, 3-18:0)  (cytoplasm)
   Genes: DGA1 [YOR245C]

146. TAG lipase (1-18:0, 2-16:1, 3-18:0), lipid particle (r_3274)
   triglyceride (1-18:0, 2-16:1, 3-18:0) + H2O -> H+ + stearate + diglyceride (1-18:0, 2-16:1)  (cytoplasm)
   Genes: LDH1 [YBR204C] or TGL4 [YKR089C] or TGL3 [YMR313C] or TGL5 [YOR081C]

147. diacylglycerol acyltransferase (1-18:0, 2-16:1, 3-18:1), lipid particle (r_2428)
   oleoyl-CoA + diglyceride (1-18:0, 2-16:1) -> CoA + triglyceride (1-18:0, 2-16:1, 3-18:1)  (cytoplasm)
   Genes: DGA1 [YOR245C]

148. TAG lipase (1-18:0, 2-16:1, 3-18:1), lipid particle (r_3275)
   triglyceride (1-18:0, 2-16:1, 3-18:1) + H2O -> H+ + oleate + diglyceride (1-18:0, 2-16:1)  (cytoplasm)
   Genes: LDH1 [YBR204C] or TGL4 [YKR089C] or TGL3 [YMR313C] or TGL5 [YOR081C]

149. DAG lipase (1-18:0, 2-16:1), lipid particle (r_3298)
   diglyceride (1-18:0, 2-16:1) + H2O -> H+ + palmitoleate + 1-monoglyceride (18:0)  (cytoplasm)
   Genes: TGL3 [YMR313C]

150. MAG lipase (1-18:0), lipid particle (r_3310)
   H2O + 1-monoglyceride (18:0) -> H+ + stearate + glycerol  (cytoplasm)
   Genes: YJU3 [YKL094W]

151. diacylglycerol acyltransferase (1-18:0, 2-18:1, 3-16:0), lipid particle (r_2405)
   palmitoyl-CoA + diglyceride (1-18:0, 2-18:1) -> CoA + triglyceride (1-18:0, 2-18:1, 3-16:0)  (cytoplasm)
   Genes: DGA1 [YOR245C]

152. TAG lipase (1-18:0, 2-18:1, 3-16:0), lipid particle (r_3288)
   triglyceride (1-18:0, 2-18:1, 3-16:0) + H2O -> H+ + palmitate + diglyceride (1-18:0, 2-18:1)  (cytoplasm)
   Genes: LDH1 [YBR204C] or TGL4 [YKR089C] or TGL3 [YMR313C] or TGL5 [YOR081C]

153. diacylglycerol acyltransferase (1-18:0, 2-18:1, 3-16:1), lipid particle (r_2413)
   palmitoleoyl-CoA(4-) + diglyceride (1-18:0, 2-18:1) -> CoA + triglyceride (1-18:0, 2-18:1, 3-16:1)  (cytoplasm)
   Genes: DGA1 [YOR245C]

154. TAG lipase (1-18:0, 2-18:1, 3-16:1), lipid particle (r_3289)
   triglyceride (1-18:0, 2-18:1, 3-16:1) + H2O -> H+ + palmitoleate + diglyceride (1-18:0, 2-18:1)  (cytoplasm)
   Genes: LDH1 [YBR204C] or TGL4 [YKR089C] or TGL3 [YMR313C] or TGL5 [YOR081C]

155. diacylglycerol acyltransferase (1-18:0, 2-18:1, 3-18:0), lipid particle (r_2421)
   stearoyl-CoA + diglyceride (1-18:0, 2-18:1) -> CoA + triglyceride (1-18:0, 2-18:1, 3-18:0)  (cytoplasm)
   Genes: DGA1 [YOR245C]

156. TAG lipase (1-18:0, 2-18:1, 3-18:0), lipid particle (r_3290)
   triglyceride (1-18:0, 2-18:1, 3-18:0) + H2O -> H+ + stearate + diglyceride (1-18:0, 2-18:1)  (cytoplasm)
   Genes: LDH1 [YBR204C] or TGL4 [YKR089C] or TGL3 [YMR313C] or TGL5 [YOR081C]

157. diacylglycerol acyltransferase (1-18:0, 2-18:1, 3-18:1), lipid particle (r_2429)
   oleoyl-CoA + diglyceride (1-18:0, 2-18:1) -> CoA + triglyceride (1-18:0, 2-18:1, 3-18:1)  (cytoplasm)
   Genes: DGA1 [YOR245C]

158. TAG lipase (1-18:0, 2-18:1, 3-18:1), lipid particle (r_3291)
   triglyceride (1-18:0, 2-18:1, 3-18:1) + H2O -> H+ + oleate + diglyceride (1-18:0, 2-18:1)  (cytoplasm)
   Genes: LDH1 [YBR204C] or TGL4 [YKR089C] or TGL3 [YMR313C] or TGL5 [YOR081C]

159. DAG lipase (1-18:0, 2-18:1), lipid particle (r_3302)
   diglyceride (1-18:0, 2-18:1) + H2O -> H+ + oleate + 1-monoglyceride (18:0)  (cytoplasm)
   Genes: TGL3 [YMR313C]

160. diacylglycerol acyltransferase (1-18:1, 2-16:1, 3-16:0), lipid particle (r_2406)
   palmitoyl-CoA + diglyceride (1-18:1, 2-16:1) -> CoA + triglyceride (1-18:1, 2-16:1, 3-16:0)  (cytoplasm)
   Genes: DGA1 [YOR245C]

161. TAG lipase (1-18:1, 2-16:1, 3-16:0), lipid particle (r_3276)
   triglyceride (1-18:1, 2-16:1, 3-16:0) + H2O -> H+ + palmitate + diglyceride (1-18:1, 2-16:1)  (cytoplasm)
   Genes: LDH1 [YBR204C] or TGL4 [YKR089C] or TGL3 [YMR313C] or TGL5 [YOR081C]

162. diacylglycerol acyltransferase (1-18:1, 2-16:1, 3-16:1), lipid particle (r_2414)
   palmitoleoyl-CoA(4-) + diglyceride (1-18:1, 2-16:1) -> CoA + triglyceride (1-18:1, 2-16:1, 3-16:1)  (cytoplasm)
   Genes: DGA1 [YOR245C]

163. TAG lipase (1-18:1, 2-16:1, 3-16:1), lipid particle (r_3277)
   triglyceride (1-18:1, 2-16:1, 3-16:1) + H2O -> H+ + palmitoleate + diglyceride (1-18:1, 2-16:1)  (cytoplasm)
   Genes: LDH1 [YBR204C] or TGL4 [YKR089C] or TGL3 [YMR313C] or TGL5 [YOR081C]

164. diacylglycerol acyltransferase (1-18:1, 2-16:1, 3-18:0), lipid particle (r_2422)
   stearoyl-CoA + diglyceride (1-18:1, 2-16:1) -> CoA + triglyceride (1-18:1, 2-16:1, 3-18:0)  (cytoplasm)
   Genes: DGA1 [YOR245C]

165. TAG lipase (1-18:1, 2-16:1, 3-18:0), lipid particle (r_3278)
   triglyceride (1-18:1, 2-16:1, 3-18:0) + H2O -> H+ + stearate + diglyceride (1-18:1, 2-16:1)  (cytoplasm)
   Genes: LDH1 [YBR204C] or TGL4 [YKR089C] or TGL3 [YMR313C] or TGL5 [YOR081C]

166. diacylglycerol acyltransferase (1-18:1, 2-16:1, 3-18:1), lipid particle (r_2430)
   oleoyl-CoA + diglyceride (1-18:1, 2-16:1) -> CoA + triglyceride (1-18:1, 2-16:1, 3-18:1)  (cytoplasm)
   Genes: DGA1 [YOR245C]

167. TAG lipase (1-18:1, 2-16:1, 3-18:1), lipid particle (r_3279)
   triglyceride (1-18:1, 2-16:1, 3-18:1) + H2O -> H+ + oleate + diglyceride (1-18:1, 2-16:1)  (cytoplasm)
   Genes: LDH1 [YBR204C] or TGL4 [YKR089C] or TGL3 [YMR313C] or TGL5 [YOR081C]

168. DAG lipase (1-18:1, 2-16:1), lipid particle (r_3299)
   diglyceride (1-18:1, 2-16:1) + H2O -> H+ + palmitoleate + 1-monoglyceride (18:1)  (cytoplasm)
   Genes: TGL3 [YMR313C]

169. MAG lipase (1-18:1), lipid particle (r_3311)
   H2O + 1-monoglyceride (18:1) -> H+ + oleate + glycerol  (cytoplasm)
   Genes: YJU3 [YKL094W]

170. diacylglycerol acyltransferase (1-18:1, 2-18:1, 3-16:0), lipid particle (r_2407)
   palmitoyl-CoA + diglyceride (1-18:1, 2-18:1) -> CoA + triglyceride (1-18:1, 2-18:1, 3-16:0)  (cytoplasm)
   Genes: DGA1 [YOR245C]

171. TAG lipase (1-18:1, 2-18:1, 3-16:0), lipid particle (r_3292)
   triglyceride (1-18:1, 2-18:1, 3-16:0) + H2O -> H+ + palmitate + diglyceride (1-18:1, 2-18:1)  (cytoplasm)
   Genes: LDH1 [YBR204C] or TGL4 [YKR089C] or TGL3 [YMR313C] or TGL5 [YOR081C]

172. diacylglycerol acyltransferase (1-18:1, 2-18:1, 3-16:1), lipid particle (r_2415)
   palmitoleoyl-CoA(4-) + diglyceride (1-18:1, 2-18:1) -> CoA + triglyceride (1-18:1, 2-18:1, 3-16:1)  (cytoplasm)
   Genes: DGA1 [YOR245C]

173. TAG lipase (1-18:1, 2-18:1, 3-16:1), lipid particle (r_3293)
   triglyceride (1-18:1, 2-18:1, 3-16:1) + H2O -> H+ + palmitoleate + diglyceride (1-18:1, 2-18:1)  (cytoplasm)
   Genes: LDH1 [YBR204C] or TGL4 [YKR089C] or TGL3 [YMR313C] or TGL5 [YOR081C]

174. diacylglycerol acyltransferase (1-18:1, 2-18:1, 3-18:0), lipid particle (r_2423)
   stearoyl-CoA + diglyceride (1-18:1, 2-18:1) -> CoA + triglyceride (1-18:1, 2-18:1, 3-18:0)  (cytoplasm)
   Genes: DGA1 [YOR245C]

175. TAG lipase (1-18:1, 2-18:1, 3-18:0), lipid particle (r_3294)
   triglyceride (1-18:1, 2-18:1, 3-18:0) + H2O -> H+ + stearate + diglyceride (1-18:1, 2-18:1)  (cytoplasm)
   Genes: LDH1 [YBR204C] or TGL4 [YKR089C] or TGL3 [YMR313C] or TGL5 [YOR081C]

176. diacylglycerol acyltransferase (1-18:1, 2-18:1, 3-18:1), lipid particle (r_2431)
   oleoyl-CoA + diglyceride (1-18:1, 2-18:1) -> CoA + triglyceride (1-18:1, 2-18:1, 3-18:1)  (cytoplasm)
   Genes: DGA1 [YOR245C]

177. TAG lipase (1-18:1, 2-18:1, 3-18:1), lipid particle (r_3295)
   triglyceride (1-18:1, 2-18:1, 3-18:1) + H2O -> H+ + oleate + diglyceride (1-18:1, 2-18:1)  (cytoplasm)
   Genes: LDH1 [YBR204C] or TGL4 [YKR089C] or TGL3 [YMR313C] or TGL5 [YOR081C]

178. DAG lipase (1-18:1, 2-18:1), lipid particle (r_3303)
   diglyceride (1-18:1, 2-18:1) + H2O -> H+ + oleate + 1-monoglyceride (18:1)  (cytoplasm)
   Genes: TGL3 [YMR313C]

179. DGPP phosphatase (1-16:0, 2-16:1), vacuolar membrane (r_3224)
   H2O + 1,2-diacylglycerol 3-diphosphate (1-16:0, 2-16:1) -> phosphatidate (1-16:0, 2-16:1) + phosphate + 2 H+  (cytoplasm)
   Genes: DPP1 [YDR284C]
   Note: model.S(1658,1898) curated (PR #222)

180. PA kinase (1-16:0, 2-16:1), vacuolar membrane (r_3340)
   phosphatidate (1-16:0, 2-16:1) + H+ + ATP <-> ADP + 1,2-diacylglycerol 3-diphosphate (1-16:0, 2-16:1)  (cytoplasm)
   Note: model.S(1658,2942) curated (PR #222)

181. DGPP phosphatase (1-16:1, 2-16:1), vacuolar membrane (r_3225)
   H2O + 1,2-diacylglycerol 3-diphosphate (1-16:1, 2-16:1) -> phosphate + phosphatidate (1-16:1, 2-16:1) + 2 H+  (cytoplasm)
   Genes: DPP1 [YDR284C]
   Note: model.S(1658,1899) curated (PR #222)

182. PA kinase (1-16:1, 2-16:1), vacuolar membrane (r_3341)
   phosphatidate (1-16:1, 2-16:1) + H+ + ATP <-> ADP + 1,2-diacylglycerol 3-diphosphate (1-16:1, 2-16:1)  (cytoplasm)
   Note: model.S(1658,2943) curated (PR #222)

183. DGPP phosphatase (1-18:0, 2-16:1), vacuolar membrane (r_3226)
   H2O + 1,2-diacylglycerol 3-diphosphate (1-18:0, 2-16:1) -> phosphate + phosphatidate (1-18:0, 2-16:1) + 2 H+  (cytoplasm)
   Genes: DPP1 [YDR284C]
   Note: model.S(1658,1900) curated (PR #222)

184. PA kinase (1-18:0, 2-16:1), vacuolar membrane (r_3342)
   phosphatidate (1-18:0, 2-16:1) + H+ + ATP <-> ADP + 1,2-diacylglycerol 3-diphosphate (1-18:0, 2-16:1)  (cytoplasm)
   Note: model.S(1658,2944) curated (PR #222)

185. DGPP phosphatase (1-18:1, 2-16:1), vacuolar membrane (r_3227)
   H2O + 1,2-diacylglycerol 3-diphosphate (1-18:1, 2-16:1) -> phosphate + phosphatidate (1-18:1, 2-16:1) + 2 H+  (cytoplasm)
   Genes: DPP1 [YDR284C]
   Note: model.S(1658,1901) curated (PR #222)

186. PA kinase (1-18:1, 2-16:1), vacuolar membrane (r_3343)
   phosphatidate (1-18:1, 2-16:1) + H+ + ATP <-> ADP + 1,2-diacylglycerol 3-diphosphate (1-18:1, 2-16:1)  (cytoplasm)
   Note: model.S(1658,2945) curated (PR #222)

187. DGPP phosphatase (1-16:0, 2-18:1), vacuolar membrane (r_3228)
   H2O + 1,2-diacylglycerol 3-diphosphate (1-16:0, 2-18:1) -> phosphate + phosphatidate (1-16:0, 2-18:1) + 2 H+  (cytoplasm)
   Genes: DPP1 [YDR284C]
   Note: model.S(1658,1902) curated (PR #222)

188. PA kinase (1-16:0, 2-18:1), vacuolar membrane (r_3344)
   phosphatidate (1-16:0, 2-18:1) + H+ + ATP <-> ADP + 1,2-diacylglycerol 3-diphosphate (1-16:0, 2-18:1)  (cytoplasm)
   Note: model.S(1658,2946) curated (PR #222)

189. DGPP phosphatase (1-16:1, 2-18:1), vacuolar membrane (r_3229)
   H2O + 1,2-diacylglycerol 3-diphosphate (1-16:1, 2-18:1) -> phosphate + phosphatidate (1-16:1, 2-18:1) + 2 H+  (cytoplasm)
   Genes: DPP1 [YDR284C]
   Note: model.S(1658,1903) curated (PR #222)

190. PA kinase (1-16:1, 2-18:1), vacuolar membrane (r_3345)
   phosphatidate (1-16:1, 2-18:1) + H+ + ATP <-> ADP + 1,2-diacylglycerol 3-diphosphate (1-16:1, 2-18:1)  (cytoplasm)
   Note: model.S(1658,2947) curated (PR #222)

191. DGPP phosphatase (1-18:0, 2-18:1), vacuolar membrane (r_3230)
   H2O + 1,2-diacylglycerol 3-diphosphate (1-18:0, 2-18:1) -> phosphate + phosphatidate (1-18:0, 2-18:1) + 2 H+  (cytoplasm)
   Genes: DPP1 [YDR284C]
   Note: model.S(1658,1904) curated (PR #222)

192. PA kinase (1-18:0, 2-18:1), vacuolar membrane (r_3346)
   phosphatidate (1-18:0, 2-18:1) + H+ + ATP <-> ADP + 1,2-diacylglycerol 3-diphosphate (1-18:0, 2-18:1)  (cytoplasm)
   Note: model.S(1658,2948) curated (PR #222)

193. DGPP phosphatase (1-18:1, 2-18:1), vacuolar membrane (r_3231)
   H2O + 1,2-diacylglycerol 3-diphosphate (1-18:1, 2-18:1) -> phosphate + phosphatidate (1-18:1, 2-18:1) + 2 H+  (cytoplasm)
   Genes: DPP1 [YDR284C]
   Note: model.S(1658,1905) curated (PR #222)

194. PA kinase (1-18:1, 2-18:1), vacuolar membrane (r_3347)
   phosphatidate (1-18:1, 2-18:1) + H+ + ATP <-> ADP + 1,2-diacylglycerol 3-diphosphate (1-18:1, 2-18:1)  (cytoplasm)
   Note: model.S(1658,2949) curated (PR #222)